Gut microbiome atlas model msp_0921: Pantothenate and CoA biosynthesis
Organism: Ruminococcus sp. UBA1828 (metagenomic species pangenome msp_0921)
10 reactions.
The model file names no subsystems; reactions are grouped by the subsystem or pathway that their identifiers have in BiGG, VMH, KEGG or MetaCyc, so a group may be only a fragment of its pathway.

1. 2-Acetolactate pyruvate-lyase (carboxylating) (rxn00003), EC 2.2.1.6, 4.1.3.18
   2 Pyruvate + H+ -> CO2 + ALCTT  (cytosol)

2. 2,3-Dihydroxy-3-methylbutanoate:NADP+ oxidoreductase (isomerizing) (rxn02186), EC 1.1.1.86
   NADPH + H+ + ALCTT -> NADP + 2,3-Dihydroxy-isovalerate  (cytosol)

3. 2,3-Dihydroxy-3-methylbutanoate hydro-lyase (rxn00898), EC 4.2.1.9
   2,3-Dihydroxy-isovalerate -> H2O + 3-Methyl-2-oxobutanoate  (cytosol)

4. ATP:pantothenate 4'-phosphotransferase (rxn02128), EC 2.7.1.33, 2.7.1.34
   ATP + Pantetheine -> ADP + Phosphopantetheine  (cytosol)

5. ATP:pantetheine-4'-phosphate adenylyltransferase (rxn02175), EC 2.7.7.3
   ATP + Phosphopantetheine <-> PPi + Dephospho-CoA  (cytosol)

6. ATP:dephospho-CoA 3'-phosphotransferase (rxn00100), EC 2.7.1.24
   ATP + Dephospho-CoA -> ADP + CoA  (cytosol)

7. ATP:pantothenate 4'-phosphotransferase (rxn03047), EC 2.7.1.33
   ATP + N-Pantothenoylcysteine <-> ADP + (R)-4'-Phosphopantothenoyl-L-cysteine  (cytosol)

8. N-[(R)-4'-Phosphopantothenoyl]-L-cysteine carboxy-lyase (rxn02341), EC 4.1.1.36
   H+ + (R)-4'-Phosphopantothenoyl-L-cysteine -> CO2 + Phosphopantetheine  (cytosol)

9. CoA:apo-[acyl-carrier-protein] pantetheinephosphotransferase (rxn06023), EC 2.7.8.7
   CoA + apo-ACP -> Adenosine 3-5-bisphosphate + ACP  (cytosol)

10. ATP:pantothenate 4'-phosphotransferase (rxn12510), EC 2.7.1.33
   ATP + PAN -> ADP + 4-phosphopantothenate  (cytosol)